One subsystem of 38323.36 (emmamglass/Bacterial_Pathogens_GENRE_Database), a genome-scale metabolic model of Bartonella henselae: 45 reactions and 18 genes.
The model file names no subsystems; reactions are grouped by the subsystem or pathway that their identifiers have in BiGG, VMH, KEGG or MetaCyc, so a group may be only a fragment of its pathway.
The model names genes by KEGG entries, such as bhe:BH01270. These are probably homologs, not this organism's own genes.

- Myristoyl-ACP + NAD <-> (2E)-Tetradecenoyl-[acp] + NADH + 2 H+ in the cytosol. C-acyltransferase(decarboxylating, oxoacyl- and enoyl-reducing) (EC 1.3.1.9, 2.3.1.86), encoded by bhe:BH01270 or bhe:BH04310.
- NADP + Myristoyl-ACP <-> NADPH + 2 H+ + (2E)-Tetradecenoyl-[acp] in the cytosol. C-acyltransferase(decarboxylating, oxoacyl- and enoyl-reducing and (EC 1.3.1.10, 2.3.1.85), encoded by bhe:BH01270 or bhe:BH04310 or mrm:A7982_02081.
- HMA <-> H2O + (2E)-Tetradecenoyl-[acp] in the cytosol. Fatty-Acid Synthase (EC 2.3.1.85, 2.3.1.86, 4.2.1.59), encoded by bhe:BH01290 or bhe:BH06300.
- Stearoyl-[acyl-carrier protein] + NAD <-> (2E)-Octadecenoyl-[acp] + NADH + H+ in the cytosol. Trans-Octadec-2-Enoyl-[Acyl-Carrier-Protein] Reductase (EC 1.3.1.-, 1.3.1.9), encoded by bhe:BH01270 or bhe:BH04310.
- 3-Hydroxystearoyl-[acp] <-> H2O + (2E)-Octadecenoyl-[acp] in the cytosol. 3-Hydroxyacyl-Thioester Dehydratase (EC 4.2.1.-), encoded by bhe:BH06300.
- Palmitate + ATP + CoA -> Palmitoyl-CoA + PPi + AMP + H+ in the cytosol. Acyl-Coenzyme A Ligase (EC 6.2.1.3), encoded by bgm:CAL15_20670.
- CoA + H+ + hexadecanoyl-acp <-> Palmitoyl-CoA + ACP in the cytosol. [Acyl-Carrier-Protein] Acetyltransferase, no gene assigned.
- Malonyl-acyl-carrierprotein- + Butyryl-ACP <-> 3-Oxohexanoyl-[acp] + CO2 + ACP in the cytosol. 3-oxo-hexanoyl-[acyl-carrier protein] synthase (EC 2.3.1.179, 2.3.1.180, 2.3.1.41), encoded by bhe:BH07450 or bhe:BH05370 or bhe:BH01280 or bhe:BH07440.
- D-3-Hydroxyhexanoyl-[acp] + NADP <-> NADPH + 3-Oxohexanoyl-[acp] in the cytosol. 3-Hydroxyhexanoyl-[Acyl-Carrier Protein] Reductase (EC 1.1.1.100, 2.3.1.85, 2.3.1.86), encoded by bhe:BH05350 or tti:THITH_04725 or hmi:soil367_06540.
- Myristoyl-ACP + Malonyl-acyl-carrierprotein- <-> 3-oxohexadecanoyl-acp + CO2 + ACP in the cytosol. 3-oxoacyl-[acyl-carrier-protein] synthase (EC 2.3.1.179, 2.3.1.180, 2.3.1.41), encoded by bhe:BH07450 or bhe:BH05370 or bhe:BH01280 or bhe:BH07440.
- R-3-hydroxypalmitoyl-acyl-carrierprotein- + NADP + 2 H+ <-> NADPH + 3-oxohexadecanoyl-acp in the cytosol. (3R)-3-Hydroxypalmitoyl-[acyl-carrier-protein]:NADP+ oxidoreductase (EC 1.1.1.100, 2.3.1.85, 2.3.1.86), encoded by bhe:BH05350 or tti:THITH_04725 or hmi:soil367_06540.
- Octanoyl-ACP + Malonyl-acyl-carrierprotein- <-> 3-oxodecanoyl-acp + CO2 + ACP in the cytosol. 3-oxo-decanoyl-[acyl-carrier protein] synthase (EC 2.3.1.179, 2.3.1.180, 2.3.1.41), encoded by bhe:BH07450 or bhe:BH05370 or bhe:BH01280 or bhe:BH07440.
- (R)-3-Hydroxydecanoyl-[acyl-carrier protein] + NADP <-> NADPH + H+ + 3-oxodecanoyl-acp in the cytosol. (3R)-3-Hydroxydecanoyl-[acyl-carrier-protein]:NADP+ oxidoreductase (EC 1.1.1.100, 2.3.1.85, 2.3.1.86), encoded by bhe:BH05350 or tti:THITH_04725 or hmi:soil367_06540.
- Dodecanoyl-ACP + Malonyl-acyl-carrierprotein- <-> 3-oxotetradecanoyl-acp + CO2 + ACP in the cytosol. Beta-Ketoacyl-Acp Synthetase (EC 2.3.1.179, 2.3.1.180, 2.3.1.41), encoded by bhe:BH07450 or bhe:BH05370 or bhe:BH01280 or bhe:BH07440.
- NADP + HMA <-> NADPH + 3-oxotetradecanoyl-acp in the cytosol. 3-Oxo-Meristoyl-[Acyl-Carrier Protein] Reductase (EC 1.1.1.100, 2.3.1.85, 2.3.1.86), encoded by bhe:BH05350 or tti:THITH_04725 or hmi:soil367_06540.
- H+ + Hexanoyl-ACP + Malonyl-acyl-carrierprotein- <-> 3-oxooctanoyl-acp + CO2 + ACP in the cytosol. 3-oxo-octanoyl-[acyl-carrier protein] synthase (EC 2.3.1.179, 2.3.1.180, 2.3.1.41), encoded by bhe:BH07450 or bhe:BH05370 or bhe:BH01280 or bhe:BH07440.
- (R)-3-Hydroxyoctanoyl-[acyl-carrier protein] + NADP <-> NADPH + H+ + 3-oxooctanoyl-acp in the cytosol. (3R)-3-Hydroxyoctanoyl-[acyl-carrier-protein]:NADP+ oxidoreductase (EC 1.1.1.100, 2.3.1.85, 2.3.1.86), encoded by bhe:BH05350 or tti:THITH_04725 or hmi:soil367_06540.
- Acetyl-ACP + Malonyl-acyl-carrierprotein- <-> Acetoacetyl-ACP + CO2 + ACP in the cytosol. Acetoacetyl-[Acyl-Carrier Protein] Synthase (EC 2.3.1.179, 2.3.1.180, 2.3.1.41), encoded by bhe:BH07450 or bhe:BH05370 or bhe:BH01280 or bhe:BH07440.
- (R)-3-Hydroxybutanoyl-[acyl-carrier protein] + NADP <-> NADPH + Acetoacetyl-ACP in the cytosol. (3R)-3-Hydroxybutanoyl-[acyl-carrier protein]:NADP+ oxidoreductase (EC 1.1.1.100, 2.3.1.85, 2.3.1.86), encoded by bhe:BH05350 or tti:THITH_04725 or hmi:soil367_06540.
- Decanoyl-ACP + Malonyl-acyl-carrierprotein- <-> 3-oxododecanoyl-acp + CO2 + ACP in the cytosol. 3-oxo-dodecanoyl-[acyl-carrier protein] synthase (EC 2.3.1.179, 2.3.1.180, 2.3.1.41), encoded by bhe:BH07450 or bhe:BH05370 or bhe:BH01280 or bhe:BH07440.
- D-3-Hydroxydodecanoyl-[acp] + NADP <-> NADPH + 3-oxododecanoyl-acp in the cytosol. 3-Oxo-Dodecanoyl-[Acyl-Carrier Protein] Reductase (EC 1.1.1.100, 2.3.1.85, 2.3.1.86), encoded by bhe:BH05350 or tti:THITH_04725 or hmi:soil367_06540.
- H+ + hexadecanoyl-acp + Malonyl-acyl-carrierprotein- <-> 3-Oxostearoyl-[acp] + CO2 + ACP in the cytosol. 3-Oxoacyl-[Acyl-Carrier-Protein] Synthase Homolog (EC 2.3.1.-, 2.3.1.179, 2.3.1.41), encoded by bhe:BH07450 or bhe:BH05370 or bhe:BH01280 or bhe:BH07440.
- H+ + Malonyl-CoA + ACP <-> CoA + Malonyl-acyl-carrierprotein- in the cytosol. FabD (EC 2.3.1.39, 2.3.1.85, 2.3.1.86), encoded by bhe:BH05340.
- H2O + Stearoyl-[acyl-carrier protein] <-> H+ + ocdca + ACP in the cytosol. rxn11700 (EC 3.1.2.14), no gene assigned.
- NADPH + H+ + 3-Oxostearoyl-[acp] <-> 3-Hydroxystearoyl-[acp] + NADP in the cytosol. 3-oxoacyl-[acyl-carrier-protein] reductase (EC 1.1.1.100), encoded by bhe:BH05350 or tti:THITH_04725 or hmi:soil367_06540.
- (R)-3-Hydroxyoctanoyl-[acyl-carrier protein] <-> H2O + (2E)-Octenoyl-[acp] in the cytosol. Fatty-Acid Synthase (EC 2.3.1.85, 2.3.1.86, 4.2.1.58), encoded by bhe:BH01290 or bhe:BH06300.
- (2E)-Octenoyl-[acp] + NADPH + H+ <-> Octanoyl-ACP + NADP in the cytosol. Enoyl-[Acyl-Carrier-Protein] Reductase (Nadph) (N-C8:0) (EC 1.3.1.10, 1.3.1.39, 2.3.1.85), encoded by bhe:BH01270 or bhe:BH04310 or mrm:A7982_02081.
- NAD + Octanoyl-ACP <-> NADH + H+ + (2E)-Octenoyl-[acp] in the cytosol. Trans Oct-2-Enoyl-[Acp] Reductase (EC 1.3.1.9, 2.3.1.86), encoded by bhe:BH01270 or bhe:BH04310.
- D-3-Hydroxyhexanoyl-[acp] <-> H2O + (2E)-Hexenoyl-[acp] in the cytosol. Fatty-Acid Synthase (EC 2.3.1.85, 2.3.1.86, 4.2.1.58), encoded by bhe:BH01290 or bhe:BH06300.
- (2E)-Hexenoyl-[acp] + NADPH + H+ <-> Hexanoyl-ACP + NADP in the cytosol. Enoyl-[Acyl-Carrier-Protein] Reductase (Nadph) (N-C6:0) (EC 1.3.1.10, 1.3.1.39, 2.3.1.85), encoded by bhe:BH01270 or bhe:BH04310 or mrm:A7982_02081.
- NAD + Hexanoyl-ACP <-> NADH + H+ + (2E)-Hexenoyl-[acp] in the cytosol. Trans Hex-2-Enoyl-[Acp]-Reductase (EC 1.3.1.9, 2.3.1.86), encoded by bhe:BH01270 or bhe:BH04310.
- (R)-3-Hydroxydecanoyl-[acyl-carrier protein] <-> H2O + H+ + (2E)-Decenoyl-[acp] in the cytosol. Fatty-Acid Synthase (EC 2.3.1.85, 2.3.1.86, 4.2.1.58), encoded by bhe:BH01290 or bhe:BH06300.
- Decanoyl-ACP + NAD <-> (2E)-Decenoyl-[acp] + NADH + 2 H+ in the cytosol. 2enoyl-acp reductase (c10:0) (EC 1.3.1.9, 2.3.1.86), encoded by bhe:BH01270 or bhe:BH04310.
- NADPH + 2 H+ + (2E)-Decenoyl-[acp] <-> NADP + Decanoyl-ACP in the cytosol. Enoyl-[Acyl-Carrier-Protein] Reductase (Nadph) (N-C10:0) (EC 1.3.1.10, 2.3.1.85), encoded by bhe:BH01270 or bhe:BH04310 or mrm:A7982_02081.
- (2E)-Decenoyl-[acp] <-> cis-3-Decenoyl-[acyl-carrier protein] in the cytosol. decenoyl-[acyl-carrier-protein] delta2-trans-delta3-cis-isomerase (EC 5.3.3.14), encoded by bhe:BH01290.
- (R)-3-Hydroxybutanoyl-[acyl-carrier protein] <-> H2O + But-2-enoyl-[acyl-carrier protein] in the cytosol. Crotonoyl-[Acyl-Carrier-Protein] Hydratase (EC 4.2.1.58), encoded by bhe:BH01290 or bhe:BH06300.
- NAD + Butyryl-ACP <-> NADH + But-2-enoyl-[acyl-carrier protein] + 2 H+ in the cytosol. 2enoyl-acp reductase (c4:0) (EC 1.3.1.9, 2.3.1.86), encoded by bhe:BH01270 or bhe:BH04310.
- NADPH + 2 H+ + But-2-enoyl-[acyl-carrier protein] <-> NADP + Butyryl-ACP in the cytosol. Enoyl-[Acyl-Carrier-Protein] Reductase (Nadph) (N-C4:0) (EC 1.3.1.10), encoded by bhe:BH01270 or bhe:BH04310 or mrm:A7982_02081.
- D-3-Hydroxydodecanoyl-[acp] <-> H2O + (2E)-Dodecenoyl-[acp] in the cytosol. Fatty-Acid Synthase (EC 2.3.1.85, 2.3.1.86, 4.2.1.58), encoded by bhe:BH01290 or bhe:BH06300.
- Dodecanoyl-ACP + NAD <-> (2E)-Dodecenoyl-[acp] + NADH + 2 H+ in the cytosol. Trans Dodec-2-Enoyl-[Acp] Reductase (EC 1.3.1.9, 2.3.1.86), encoded by bhe:BH01270 or bhe:BH04310.
- NADPH + 2 H+ + (2E)-Dodecenoyl-[acp] <-> NADP + Dodecanoyl-ACP in the cytosol. Enoyl-[Acyl-Carrier-Protein] Reductase (Nadph) (N-C12:0) (EC 1.3.1.10, 1.3.1.39, 2.3.1.85), encoded by bhe:BH01270 or bhe:BH04310 or mrm:A7982_02081.
- 2 H+ + R-3-hydroxypalmitoyl-acyl-carrierprotein- <-> H2O + (2E)-Hexadecenoyl-[acp] in the cytosol. Fatty-Acid Synthase (EC 2.3.1.85, 2.3.1.86, 4.2.1.61), encoded by bhe:BH01290 or bhe:BH06300.
- NADPH + (2E)-Hexadecenoyl-[acp] + H+ <-> NADP + hexadecanoyl-acp in the cytosol. Hexadecanoyl-[Acyl-Carrier Protein:Malonyl-Coa (EC 1.3.1.10, 2.3.1.85), encoded by bhe:BH01270 or bhe:BH04310 or mrm:A7982_02081.
- NAD + hexadecanoyl-acp <-> NADH + H+ + (2E)-Hexadecenoyl-[acp] in the cytosol. 2enoyl-acp reductase (c16:0) (EC 1.3.1.9, 2.3.1.86), encoded by bhe:BH01270 or bhe:BH04310.
- ATP + Acetyl-CoA + H2CO3 -> ADP + Phosphate + H+ + Malonyl-CoA in the cytosol. ACCOACr (EC 6.4.1.2), encoded by bhe:BH08060 or bhe:BH00340 or bhe:BH16340 or bhe:BH08050.

Genes: bhe:BH01270, bhe:BH04310, mrm:A7982_02081, bgm:CAL15_20670, bhe:BH07450, bhe:BH05370, bhe:BH01280, bhe:BH07440, bhe:BH05350, tti:THITH_04725, hmi:soil367_06540, bhe:BH01290, bhe:BH06300, bhe:BH08060, bhe:BH00340, bhe:BH16340, bhe:BH08050, bhe:BH05340

Subsystem: Fatty acid biosynthesis